Nucleotide Salvage Pathway in Corynebacterium jeddahense JCB
Subsystem of EMBL GEMs Corynebacterium jeddahense JCB, a genome-scale metabolic model of Corynebacterium jeddahense JCB. It holds 59 reactions and 35 genes.
The model file names no subsystems; reactions are grouped by the subsystem or pathway that their identifiers have in BiGG, VMH, KEGG or MetaCyc, so a group may be only a fragment of its pathway.

1. Adenylate kinase (ADK1), EC 2.7.4.3
   AMP + ATP <-> 2 ADP  (cytosol)
   Genes: WP_042405269.1

2. Adentylate kinase (GTP) (ADK3), EC 2.7.4.4
   AMP + GTP <-> ADP + GDP  (cytosol)
   Genes: WP_042405269.1

3. Adenylate cyclase (ADNCYC), EC 4.6.1.1
   ATP -> CAMP + Diphosphate  (cytosol)
   Genes: WP_042405942.1 or WP_042408849.1

4. 3',5'-cyclic-nucleotide phosphodiesterase (PDE1), EC 3.1.4.53
   CAMP + H2O -> AMP + H+  (cytosol)

5. Adenosine kinase (ADNK1), EC 2.7.1.74
   Adenosine + ATP -> ADP + AMP + H+  (cytosol)

6. ADPribose diphosphatase (ADPRDP), EC 3.6.1.13
   ADPribose + H2O -> AMP + 2 H+ + Alpha-D-Ribose 5-phosphate  (cytosol)
   Genes: WP_042407004.1 or WP_042408357.1 or WP_042410242.1

7. AMP nucleosidase (AMPN), EC 3.2.2.4
   AMP + H2O -> Adenine + Alpha-D-Ribose 5-phosphate  (cytosol)
   Genes: WP_042409577.1

8. Adenine phosphoribosyltransferase (ADPT), EC 2.4.2.8
   Adenine + 5-Phospho-alpha-D-ribose 1-diphosphate -> AMP + Diphosphate  (cytosol)
   Genes: WP_042404852.1

9. Ap4A synthetase (AP4AS), EC 2.7.7
   2 ATP + H+ -> P1,P4-Bis(5'-adenosyl) tetraphosphate + Diphosphate  (cytosol)
   Genes: WP_042407709.1

10. Ap4A hydrolase (AP4AH), EC 3.6.1.41
   P1,P4-Bis(5'-adenosyl) tetraphosphate + H2O -> 2 ADP + 2 H+  (cytosol)

11. ATP amine hydrolysis (spontaneous) (ATPHs), EC 3.5.4.18
   ATP + H+ + H2O -> ITP + Ammonium  (cytosol)
   Genes: none (spontaneous)

12. Adentylate kinase (ITP) (ADK4)
   AMP + ITP <-> ADP + IDP  (cytosol)
   Genes: WP_042405269.1

13. Nucleoside-triphosphatase (ITP) (NTP10), EC 3.6.1.5
   H2O + ITP -> H+ + IDP + Phosphate  (cytosol)
   Genes: WP_042406430.1

14. Nucleoside triphosphate pyrophosphorylase (itp) (NTPP9), EC 3.6.1.8
   H2O + ITP -> H+ + IMP + Diphosphate  (cytosol)
   Genes: WP_042404951.1

15. Cytosine deaminase (CSND), EC 3.5.4.1
   Cytosine + H+ + H2O -> Ammonium + Uracil  (cytosol)
   Genes: WP_042408597.1

16. Uracil phosphoribosyltransferase (UPPRT), EC 2.4.2.9
   5-Phospho-alpha-D-ribose 1-diphosphate + Uracil -> Diphosphate + UMP  (cytosol)
   Genes: WP_042405426.1 or WP_042408025.1

17. UMP kinase (UMPK), EC 2.7.4.4
   ATP + UMP <-> ADP + UDP  (cytosol)
   Genes: WP_042406991.1 or WP_074432471.1

18. Cytidylate kinase (CMP) (CYTK1), EC 2.7.4.25
   ATP + CMP <-> ADP + CDP  (cytosol)
   Genes: WP_042406991.1

19. Nucleoside-diphosphate kinase (ATP:CDP) (NDPK3), EC 2.7.4.6
   ATP + CDP <-> ADP + CTP  (cytosol)
   Genes: WP_042405056.1

20. Nucleoside-triphosphatase (CTP) (NTP5), EC 3.6.1.5
   CTP + H2O -> CDP + H+ + Phosphate  (cytosol)
   Genes: WP_042406430.1

21. Ribonucleoside-diphosphate reductase (CDP) (RNDR3), EC 1.17.4.1
   CDP + Reduced thioredoxin -> DCDP + H2O + Oxidized thioredoxin  (cytosol)
   Genes: WP_042405352.1 or WP_042408111.1 or (WP_042404969.1 and WP_074432465.1)

22. Cytidylate kinase (dCMP) (CYTK2), EC 2.7.4.25
   ATP + DCMP <-> ADP + DCDP  (cytosol)
   Genes: WP_042406991.1

23. Nucleoside-diphosphate kinase (ATP:dCDP) (NDPK7), EC 2.7.4.6
   ATP + DCDP <-> ADP + DCTP  (cytosol)
   Genes: WP_042405056.1

24. DCTP deaminase (DCTPD), EC 3.5.4.13
   DCTP + H+ + H2O -> DUTP + Ammonium  (cytosol)
   Genes: WP_042408425.1

25. DUTP diphosphatase (DUTPDP), EC 3.6.1.23
   DUTP + H2O -> DUMP + H+ + Diphosphate  (cytosol)
   Genes: WP_042407981.1 or WP_042408468.1

26. Thymidylate synthase (TMDS), EC 2.1.1.45
   DUMP + 5,10-Methylenetetrahydrofolate -> 7,8-Dihydrofolate + DTMP  (cytosol)
   Genes: WP_042409954.1 or WP_052333682.1

27. DTMP kinase (DTMPK), EC 2.7.4.9
   ATP + DTMP <-> ADP + DTDP  (cytosol)
   Genes: WP_042405992.1

28. Nucleoside-diphosphate kinase (ATP:dTDP) (NDPK4), EC 2.7.4.6
   ATP + DTDP <-> ADP + DTTP  (cytosol)
   Genes: WP_042405056.1

29. Nucleoside triphosphate pyrophosphorylase (dttp) (NTPP7), EC 3.6.1.19
   DTTP + H2O -> DTMP + H+ + Diphosphate  (cytosol)
   Genes: WP_042408468.1

30. Nucleoside-diphosphate kinase (ATP:dUDP) (NDPK6), EC 2.7.4.6
   ATP + DUDP <-> ADP + DUTP  (cytosol)
   Genes: WP_042405056.1

31. Nucleoside triphosphate pyrophosphorylase (dctp) (NTPP3), EC 3.6.1.65
   DCTP + H2O -> DCMP + H+ + Diphosphate  (cytosol)
   Genes: WP_042408468.1

32. Nucleoside triphosphate pyrophosphorylase (ctp) (NTPP4), EC 3.6.1.8
   CTP + H2O -> CMP + H+ + Diphosphate  (cytosol)
   Genes: WP_042408468.1

33. GTP diphosphohydrolase (GTPH1), EC 3.6.1.5
   GTP + 2 H2O -> GMP + 2 H+ + 2 Phosphate  (cytosol)
   Genes: WP_042404854.1

34. Guanylate kinase (GMP:ATP) (GK1), EC 2.7.4.8
   ATP + GMP <-> ADP + GDP  (cytosol)
   Genes: WP_042408008.1

35. GTP amine hydrolysis (spontaneous) (GTPHs)
   GTP + H+ + H2O -> Ammonium + XTP  (cytosol)
   Genes: none (spontaneous)

36. Nucleoside triphosphate pyrophosphorylase (xtp) (NTPP11), EC 3.6.1.66
   H2O + XTP -> H+ + Diphosphate + Xanthosine 5'-phosphate  (cytosol)
   Genes: WP_042404951.1

37. Inosine hydrolase (INSH), EC 3.2.2.8
   H2O + Inosine -> Hypoxanthine + D-Ribose  (cytosol)
   Genes: WP_042405666.1

38. Hypoxanthine phosphoribosyltransferase (Hypoxanthine) (HXPRT), EC 2.4.2.8
   Hypoxanthine + 5-Phospho-alpha-D-ribose 1-diphosphate -> IMP + Diphosphate  (cytosol)
   Genes: WP_042407433.1

39. Nucleoside-diphosphate kinase (ATP:GDP) (NDPK1), EC 2.7.4.6
   ATP + GDP <-> ADP + GTP  (cytosol)
   Genes: WP_042405056.1

40. Nucleoside-diphosphate kinase (ATP:UDP) (NDPK2), EC 2.7.4.6
   ATP + UDP <-> ADP + UTP  (cytosol)
   Genes: WP_042405056.1

41. Nucleoside triphosphate pyrophosphorylase (utp) (NTPP8), EC 3.6.1.8
   H2O + UTP -> H+ + Diphosphate + UMP  (cytosol)
   Genes: WP_042408468.1

42. Nicotinate-nucleotide adenylyltransferase (NNATr), EC 2.7.7.18
   ATP + H+ + Nicotinate D-ribonucleotide <-> Deamino-NAD+ + Diphosphate  (cytosol)
   Genes: WP_042405095.1

43. 5'-nucleotidase (UMP) (NTD2pp), EC 3.1.3.5
   H2O + UMP -> Phosphate + Uridine  (periplasm)
   Genes: WP_042404857.1

44. 5'-nucleotidase (CMP) (NTD4), EC 3.1.3.91
   CMP + H2O -> Cytidine + Phosphate  (cytosol)

45. Nucleoside-triphosphatase (GTP) (NTP3), EC 3.6.5.6
   GTP + H2O -> GDP + H+ + Phosphate  (cytosol)
   Genes: WP_042406430.1

46. Nucleoside triphosphate pyrophosphorylase (gtp) (NTPP2), EC 3.6.1.8
   GTP + H2O -> GMP + H+ + Diphosphate  (cytosol)
   Genes: WP_042408468.1

47. Nucleoside triphosphate pyrophosphorylase (atp) (NTPP6), EC 3.6.1.8
   ATP + H2O -> AMP + H+ + Diphosphate  (cytosol)
   Genes: WP_042408468.1

48. Nucleoside triphosphate tripolyhydrolase (NTPTP2)
   GTP + H2O -> Guanosine + Inorganic triphosphate  (cytosol)
   Genes: WP_042407312.1

49. Guanosine kinase (GSNK), EC 2.7.1.73
   ATP + Guanosine -> ADP + GMP + H+  (cytosol)

50. Purine-nucleoside phosphorylase (Guanosine) (PUNP3), EC 2.4.2.15
   Guanosine + Phosphate <-> Guanine + Alpha-D-Ribose 1-phosphate  (cytosol)

51. Ribonucleoside-diphosphate reductase (ADP) (RNDR1), EC 1.17.4.1
   ADP + Reduced thioredoxin -> DADP + H2O + Oxidized thioredoxin  (cytosol)
   Genes: WP_042405352.1 or WP_042408111.1

52. Nucleoside-diphosphate kinase (ATP:dADP) (NDPK8), EC 2.7.4.6
   ATP + DADP <-> ADP + DATP  (cytosol)
   Genes: WP_042405056.1

53. Nucleoside triphosphate pyrophosphorylase (datp) (NTPP5), EC 3.6.1.19
   DATP + H2O -> DAMP + H+ + Diphosphate  (cytosol)
   Genes: WP_042408468.1 or WP_042409887.1

54. Ribonucleoside-diphosphate reductase (GDP) (RNDR2), EC 1.17.4.1
   GDP + Reduced thioredoxin -> DGDP + H2O + Oxidized thioredoxin  (cytosol)
   Genes: WP_042405352.1 or WP_042408111.1 or (WP_042404969.1 and WP_074432465.1)

55. Deoxyguanylate kinase (dGMP:ATP) (DGK1), EC 2.7.4.8
   ATP + DGMP <-> ADP + DGDP  (cytosol)
   Genes: WP_042408008.1

56. Nucleoside-diphosphate kinase (ATP:dGDP) (NDPK5), EC 2.7.4.6
   ATP + DGDP <-> ADP + DGTP  (cytosol)
   Genes: WP_042405056.1

57. Nucleoside triphosphate pyrophosphorylase (dgtp) (NTPP1), EC 3.6.1.19
   DGTP + H2O -> DGMP + H+ + Diphosphate  (cytosol)
   Genes: WP_042408468.1

58. Nucleoside triphosphate tripolyhydrolase (NTPTP1), EC 3.1.5.1
   DGTP + H2O -> Deoxyguanosine + Inorganic triphosphate  (cytosol)
   Genes: WP_042407312.1

59. Ribonucleoside-diphosphate reductase (UDP) (RNDR4), EC 1.17.4.1
   Reduced thioredoxin + UDP -> DUDP + H2O + Oxidized thioredoxin  (cytosol)
   Genes: WP_042405352.1 or WP_042408111.1